33025.13 (emmamglass/ProbioticsAndWomensHealth): Peptidoglycan biosynthesis
Organism: Phascolarctobacterium faecium
8 reactions and 8 genes.
The model file names no subsystems; reactions are grouped by the subsystem or pathway that their identifiers have in BiGG, VMH, KEGG or MetaCyc, so a group may be only a fragment of its pathway.
The model names genes by KEGG entries, such as pih:UB51_13905. These are probably homologs, not this organism's own genes.

reaction | equation | compartment | EC | gene rule | PMID
Undecaprenyl-diphosphate phosphohydrolase | Bactoprenyl diphosphate + H2O -> Undecaprenylphosphate + Phosphate + 2 H+ | cytosol | 3.6.1.27 | pih:UB51_13905 or pfac:PFJ30894_01039 | -
Udpmurac(Oyl-L-Ala-D-Gamma-Glu-L-Lys-D-Ala-D-Ala):Undecaprenyl-Phosphate Phospho-N-Acetylmuramoyl-Pentapeptide-Transferase | UDPMurAc(oyl-L-Ala-D-gamma-Glu-L-Lys-D-Ala-D-Ala) + Undecaprenylphosphate <-> MurAc(oyl-L-Ala-D-gamma-Glu-L-Lys-D-Ala-D-Ala)-diphospho- undecaprenol + UMP | cytosol | 2.7.8.13 | pfac:PFJ30894_02057 | -
Udp-N-Acetylmuramoyl-L-Alanyl-Gamma-D-Glutamyl-Meso-2,6-Diaminopimeloyl-D-Alanyl-D-Alanine:Undecaprenyl-Phosphate Phospho-N-Acetylmuramoyl-Pentapeptide-Transferase | UDP-N-acetylmuramoyl-L-alanyl-D-glutamyl-6-carboxy-L-lysyl-D-alanyl- D-alanine + Undecaprenylphosphate <-> UMP + Undecaprenyl-diphospho-N-acetylmuramoyl-L-alanyl-D-glutamyl-meso-2-6-diaminopimeloyl-D-alanyl-D-alanine | cytosol | 2.7.8.13 | pfac:PFJ30894_02057 | -
Udp-N-Acetyl-D-Glucosamine:Undecaprenyl-Diphospho-N-Acetylmuramoyl-L-Alanyl-Gamma-D-Glutamyl-Meso-2,6-Diaminopimeloyl-D-Alanyl-D-Alanine 4-Beta-N-Acetylglucosaminlytransferase | Undecaprenyl-diphospho-N-acetylmuramoyl-L-alanyl-D-glutamyl-meso-2-6-diaminopimeloyl-D-alanyl-D-alanine + UDP-N-acetylglucosamine <-> Undecaprenyl-diphospho-N-acetylmuramoyl--N-acetylglucosamine-L-ala-D-glu-meso-2-6-diaminopimeloyl-D-ala-D-ala + UDP | cytosol | 2.4.1.227 | pfac:PFJ30894_02055 or lxy:O159_16300 | -
Udp-N-Acetyl-D-Glucosamine:N-Acetyl-Alpha-D-Muramyl(Oyl-L-Ala-Gamma-D-Glu-L-Lys-D-Ala-D-Ala)-Diphosphoundecaprenol 4-Beta-N-Acetylglucosaminlytransferase | MurAc(oyl-L-Ala-D-gamma-Glu-L-Lys-D-Ala-D-Ala)-diphospho- undecaprenol + UDP-N-acetylglucosamine <-> Undecaprenyl-diphospho-N-acetylmuramoyl-(N-acetylglucosamine)-L-alanyl-gamma-D-glutamyl-L-lysyl-D-alanyl-D-alanine + UDP | cytosol | 2.4.1.227 | pfac:PFJ30894_02055 or lxy:O159_16300 | -
Udp-N-Acetylmuramoyl-L-Alanyl-D-Glutamyl-L-Lysine:Alanyl-D-Alanine Ligase (Adp-Forming) | UDP-N-acetylmuramoyl-L-alanyl-D-glutamyl-L-lysine + ATP + Ala-Ala <-> UDP-N-acetylmuramoyl-L-alanyl-D-glutamyl-L-lysyl-D-alanyl-D-alanine + ADP + Phosphate + H+ | cytosol | 6.3.2.10 | pfac:PFJ30894_02058 or hmo:HM1_1592 or thu:AC731_011185 | -
UDP-N-acetylmuramoyl-L-alanyl-D-glutamate:L-lysine ligase | ATP + L-Lysine + UDP-N-acetylmuramoyl-L-alanyl-D-glutamate -> UDP-N-acetylmuramoyl-L-alanyl-gamma-D-glutamyl-L-lysine + ADP + Phosphate + H+ | cytosol | 6.3.2.7 | - | -
UDP-N-acetylmuramoyl-L-alanyl-D-glutamyl-L-lysine:alanyl-D-alanine | ATP + Ala-Ala + UDP-N-acetylmuramoyl-L-alanyl-gamma-D-glutamyl-L-lysine -> UDPMurAc(oyl-L-Ala-D-gamma-Glu-L-Lys-D-Ala-D-Ala) + ADP + Phosphate + H+ | cytosol | 6.3.2.10 | - | -